Path2Models BMID000000141386: Fluorobenzoate degradation
Organism: Sulfolobus tokodaii (strain DSM 16993 / JCM 10545 / NBRC 100140 / 7)
3 reactions and 2 genes.
The model assigns no subsystems; reactions are grouped by the KEGG pathway of their KEGG reaction, so a group may be only a fragment of its pathway. Arrows are two-way because the pipeline did not curate directions.

1. 4-fluoromuconolactone lactonohydrolase, EC 3.1.1.45
   H2O + 4-Fluoromuconolactone ⇌ 2 H(+) + maleylacetate + fluoride  (intracellular)
   Genes: STK_RS13795

2. 5-fluoromuconolactone lactonohydrolase, EC 3.1.1.45
   H2O + 5-Fluoromuconolactone ⇌ 2 H(+) + maleylacetate + fluoride  (intracellular)
   Genes: STK_RS13795

3. 2-maleylacetate:NAD+ oxidoreductase, EC 1.3.1.32
   H(+) + maleylacetate + NAD(+) + bromide ⇌ H(+) + NADH(2-) + 2-bromomaleylacetate  (intracellular)
   Genes: STK_RS09165

Genes: STK_RS13795, STK_RS09165